SRR9220050.asm1 (Gibbons-Lab/2021_microbiome_course_data): Cofactor and Prosthetic Group Metabolism
Organism: an organism or community that the file does not name
22 reactions and 28 genes.
The model file names no subsystems; reactions are grouped by the subsystem or pathway that their identifiers have in BiGG, VMH, KEGG or MetaCyc, so a group may be only a fragment of its pathway.

1. Alkaline phosphatase (Dihydroneopterin)
   2-Amino-4-hydroxy-6-(erythro-1,2,3-trihydroxypropyl)dihydropteridine triphosphate + 3 H2O -> Dihydroneopterin + 2 H+ + 3 Phosphate  (cytosol)
   Genes: k141_281_34

2. GTP cyclohydrolase II
   GTP + 3 H2O -> 2 5 Diamino 6 hydroxy 4 5 phosphoribosylamino pyrimidine + Formate + 2 H+ + Diphosphate  (cytosol)
   Genes: k141_67_32

3. ATP:GTP 3'-diphosphotransferase, EC 2.7.6.5
   ATP + GTP -> AMP + Guanosine 3'-diphosphate 5'-triphosphate + H+  (cytosol)
   Genes: k141_284_15

4. Hydroxymethylpyrimidine kinase (ATP)
   4-Amino-5-hydroxymethyl-2-methylpyrimidine + ATP -> 4-Amino-2-methyl-5-phosphomethylpyrimidine + ADP + H+  (cytosol)
   Genes: k141_276_6

5. 6-hydroxymethyl-dihydropterin pyrophosphokinase
   6-hydroxymethyl dihydropterin + ATP -> 6-hydroxymethyl-dihydropterin pyrophosphate + AMP + H+  (cytosol)
   Genes: k141_37_9

6. Lipoate-ATP adenylate transferase
   ATP + H+ + Lipoate -> Lipoyl-AMP + Diphosphate  (cytosol)
   Genes: k141_164_26

7. Nicotinamide ribonucleotide phosphohydrolase
   H2O + NMN -> Phosphate + N Ribosylnicotinamide  (cytosol)
   Genes: k141_18_46

8. Purine-nucleoside phosphorylase
   Phosphate + N Ribosylnicotinamide <-> Nicotinamide + Alpha-D-Ribose 1-phosphate + H+  (cytosol)
   Genes: k141_164_28

9. Nucleotide phosphatase
   Nicotinate D-ribonucleoside + Phosphate <-> Nicotinate + Alpha-D-Ribose 1-phosphate + H+  (cytosol)
   Genes: k141_164_28

10. Pantothenate synthase
   Beta-Alanine + ATP + (R)-Pantoate -> AMP + (R)-Pantothenate + Diphosphate + H+  (cytosol)
   Genes: k141_283_3

11. Phosphopantothenate-cysteine ligase
   D-4'-Phosphopantothenate + CTP + L-Cysteine -> N-((R)-4-Phosphopantothenoyl)-L-cysteine + CMP + Diphosphate + H+  (cytosol)
   Genes: k141_284_27

12. Pyridoxal kinase
   ATP + Pyridoxal -> ADP + Pyridoxal 5'-phosphate + H+  (cytosol)
   Genes: k141_276_6

13. Riboflavin synthase
   4-(1-D-Ribitylamino)-5-aminouracil + 3,4-dihydroxy-2-butanone 4-phosphate -> 6,7-Dimethyl-8-(1-D-ribityl)lumazine + 2 H2O + Phosphate  (cytosol)
   Genes: k141_172_32

14. Staphyloferrin A Mediated Iron Acquisition
   Fe2+ + Staphyloferrin A <-> Iron bound extracellular staphyloferrin A  (extracellular space)
   Genes: k141_203_38 and k141_203_40 and k141_67_50

15. Staphyloferrin B Mediated Iron Acquisition
   Fe2+ + Staphyloferrin B <-> Iron bound extracellular staphyloferrin B  (extracellular space)
   Genes: k141_203_38 and k141_203_40 and k141_67_50

16. Superoxide dismutase
   2 Superoxide anion + 2 H+ -> Hydrogen peroxide + O2  (cytosol)
   Genes: k141_18_9

17. Hydrogen peroxide reductase (thioredoxin), EC 1.11.1.15, 1.11.1.16
   Hydrogen peroxide + Reduced thioredoxin -> 2 H2O + Oxidized thioredoxin  (cytosol)
   Genes: k141_109_16 or k141_121_20 or k141_203_22 or (k141_109_16 and k141_128_23) or (k141_109_16 and k141_203_22) or (k141_121_20 and k141_203_22) or (k141_128_23 and k141_166_63) or (k141_128_23 and k141_275_16) or (k141_109_16 and k141_203_21 and k141_203_22) or (k141_166_63 and k141_203_21 and k141_203_22)

18. Thiazole phosphate synthesis
   ATP + L-Cysteine + 1-deoxy-D-xylulose 5-phosphate + L-Tyrosine -> 4-Hydroxy-benzyl alcohol + 4-Methyl-5-(2-phosphoethyl)-thiazole + L-Alanine + AMP + CO2 + H2O + Diphosphate + H+  (cytosol)
   Genes: k141_166_9

19. Uroporphyrinogen methyltransferase
   2 S-Adenosyl-L-methionine + Uroporphyrinogen III -> 2 S-Adenosyl-L-homocysteine + Dihydrosirohydrochlorin + H+  (cytosol)
   Genes: k141_212_31

20. Glycine-cleavage complex
   GcvH N6-(lipoyl)lysine + Glycine + H+ -> CO2 + S-Aminomethyldihydrolipoylprotein (gcvH)  (cytosol)
   Genes: k141_131_22 and k141_131_23

21. Glycine cleavage complex
   S-Aminomethyldihydrolipoylprotein (gcvH) + 5,6,7,8-Tetrahydrofolate -> Dihydrolipolprotein (gcvH) + 5,10-Methylenetetrahydrofolate + Ammonium  (cytosol)
   Genes: k141_131_21 and k141_131_22

22. Glycine-cleavage complex
   Dihydrolipolprotein (gcvH) + Nicotinamide adenine dinucleotide <-> GcvH N6-(lipoyl)lysine + H+ + Nicotinamide adenine dinucleotide - reduced  (cytosol)
   Genes: k141_131_22 and k141_283_21

Genes: k141_281_34, k141_131_22, k141_131_23, k141_131_21, k141_283_21, k141_67_32, k141_284_15, k141_276_6, k141_37_9, k141_164_26, k141_18_46, k141_164_28, k141_283_3, k141_284_27, k141_172_32, k141_203_38, k141_203_40, k141_67_50, k141_18_9, k141_109_16, k141_121_20, k141_203_22, k141_128_23, k141_166_63, k141_275_16, k141_203_21, k141_166_9, k141_212_31